metaCycRxns (SysBioChalmers/RAVEN): anguibactin biosynthesis
Organism: an organism or community that the file does not name
8 reactions.

1. RXN-11115
   ATP + L-Cysteine + H+ → (L-cysteinyl)adenylate + PPi
   Evidence: PMID 17346033

2. RXN-19463
   (L-cysteinyl)adenylate + ACP → AMP + Cysteinyl-cysteinyl-carrier-proteins + H+

3. RXN-19495
   2,3-dihydroxybenzoate-VibB + Cysteinyl-cysteinyl-carrier-proteins → ACP + DHB-cysteinyl-Cysteinyl-Carrier-Proteins + H+

4. RXN-19446
   ACP + (2,3-Dihydroxybenzoyl)adenylate → 2,3-dihydroxybenzoate-VibB + AMP + H+
   Evidence: PMID 11112538

5. RXN-19496
   DHB-cysteinyl-Cysteinyl-Carrier-Proteins → DHB-thiazolinyl-PCP + H2O
   Evidence: PMID 15289555

6. RXN-19497
   N-hydroxyhistamine + DHB-thiazolinyl-PCP → anguibactin + ACP

7. RXN-19438
   Histamine + NADPH + O2 → N-hydroxyhistamine + NADP + H2O

8. ATP:2,3-dihydroxybenzoate adenylyltransferase, EC 2.7.7.58
   2,3-Dihydroxybenzoate + ATP + H+ → (2,3-Dihydroxybenzoyl)adenylate + PPi